N-Glycan biosynthesis in an organism or community that the file does not name
Subsystem of GintestinalisAssemblageBGS_B (maureencarey/paradigm), a genome-scale metabolic model of an organism or community that the file does not name. It holds 3 reactions and 4 genes.
The model file names no subsystems; reactions are grouped by the subsystem or pathway that their identifiers have in BiGG, VMH, KEGG or MetaCyc, so a group may be only a fragment of its pathway.

1. UDP-GlcNAc:dolichyl-phosphate N-acetylglucosaminephosphotransferase
   Dolichol phosphate C15H27O4P + 2 H+ + UDP-N-acetyl-D-glucosamine => PP-Dol(-a1)GlcNAc + UMP  (cytosol)
   Genes: GSB_150874-t26_1-p1

2. UDP-GlcNAc:dolichyl-pyrophosphoryl-GlcNAc GlcNAc transferase
   PP-Dol(-a1)GlcNAc + UDP-N-acetyl-D-glucosamine => PP-Dol(-a1)GlcNAc(4-b1)GlcNAc + H+ + UDP  (cytosol)
   Genes: GSB_150656-t26_1-p1 or GSB_154046-t26_1-p1

3. Dolichyl-phosphate beta-D-mannosyltransferase
   Dolichol phosphate C15H27O4P + GDP-D-mannose => Dolichyl phosphate D mannose + GDP  (cytosol)
   Genes: GSB_151009-t26_1-p1

Genes: GSB_150874-t26_1-p1, GSB_150656-t26_1-p1, GSB_154046-t26_1-p1, GSB_151009-t26_1-p1